EMBL GEMs Chryseobacterium solincola DSM 22468: Cell Envelope Biosynthesis
Organism: Chryseobacterium solincola DSM 22468
97 reactions and 29 genes.
The model file names no subsystems; reactions are grouped by the subsystem or pathway that their identifiers have in BiGG, VMH, KEGG or MetaCyc, so a group may be only a fragment of its pathway.

1. 3-oxoacyl-[acyl-carrier-protein] reductase (n-C4:0), EC 1.1.1.100
   Acetoacetyl-ACP + H+ + NADPH <-> (3R)-3-Hydroxyacyl-[acyl-carrier protein] + NADP+  (cytosol)
   Genes: WP_039342385.1

2. 3-hydroxyacyl-[acyl-carrier-protein] dehydratase (n-C4:0), EC 4.2.1.58
   (3R)-3-Hydroxyacyl-[acyl-carrier protein] -> But-2-enoyl-[acyl-carrier protein] + H2O  (cytosol)
   Genes: WP_039345224.1

3. Enoyl-[acyl-carrier-protein] reductase (NADH) (n-C4:0), EC 2.3.1.-
   But-2-enoyl-[acyl-carrier protein] + H+ + NADH -> Butyryl-ACP (n-C4:0ACP) + NAD+  (cytosol)
   Genes: WP_039340771.1 or WP_052252199.1

4. 3-oxoacyl-[acyl-carrier-protein] synthase (n-C6:0), EC 2.3.1.86
   Butyryl-ACP (n-C4:0ACP) + H+ + Malonyl-[acyl-carrier protein] -> 3-Oxohexanoyl-[acyl-carrier protein] + Acyl carrier protein + CO2  (cytosol)
   Genes: WP_039341731.1 or WP_039344685.1 or WP_039345227.1

5. 3-oxoacyl-[acyl-carrier-protein] reductase (n-C6:0), EC 2.3.1.86
   3-Oxohexanoyl-[acyl-carrier protein] + H+ + NADPH <-> (R)-3-Hydroxyhexanoyl-[acyl-carrier protein] + NADP+  (cytosol)
   Genes: WP_039342385.1

6. 3-hydroxyacyl-[acyl-carrier-protein] dehydratase (n-C6:0), EC 4.2.1.59
   (R)-3-Hydroxyhexanoyl-[acyl-carrier protein] -> H2O + Trans-Hex-2-enoyl-[acyl-carrier protein]  (cytosol)
   Genes: WP_039345224.1

7. Enoyl-[acyl-carrier-protein] reductase (NADH) (n-C6:0), EC 2.3.1.-
   H+ + NADH + Trans-Hex-2-enoyl-[acyl-carrier protein] -> Hexanoyl-ACP (n-C6:0ACP) + NAD+  (cytosol)
   Genes: WP_039340771.1 or WP_052252199.1

8. 3-oxoacyl-[acyl-carrier-protein] synthase (n-C8:0), EC 2.3.1.86
   H+ + Hexanoyl-ACP (n-C6:0ACP) + Malonyl-[acyl-carrier protein] -> 3-Oxooctanoyl-[acyl-carrier protein] + Acyl carrier protein + CO2  (cytosol)
   Genes: WP_039341731.1 or WP_039344685.1 or WP_039345227.1

9. 3-oxoacyl-[acyl-carrier-protein] reductase (n-C8:0), EC 2.3.1.86
   3-Oxooctanoyl-[acyl-carrier protein] + H+ + NADPH <-> (R)-3-Hydroxyoctanoyl-[acyl-carrier protein] + NADP+  (cytosol)
   Genes: WP_039342385.1

10. 3-hydroxyacyl-[acyl-carrier-protein] dehydratase (n-C8:0), EC 4.2.1.59
   (R)-3-Hydroxyoctanoyl-[acyl-carrier protein] -> H2O + Trans-Oct-2-enoyl-[acyl-carrier protein]  (cytosol)
   Genes: WP_039345224.1

11. Enoyl-[acyl-carrier-protein] reductase (NADH) (n-C8:0), EC 2.3.1.-
   H+ + NADH + Trans-Oct-2-enoyl-[acyl-carrier protein] -> NAD+ + Octanoyl-ACP (n-C8:0ACP)  (cytosol)
   Genes: WP_039340771.1 or WP_052252199.1

12. 3-oxoacyl-[acyl-carrier-protein] synthase (n-C10:0), EC 2.3.1.86
   H+ + Malonyl-[acyl-carrier protein] + Octanoyl-ACP (n-C8:0ACP) -> 3-Oxodecanoyl-[acyl-carrier protein] + Acyl carrier protein + CO2  (cytosol)
   Genes: WP_039341731.1 or WP_039344685.1 or WP_039345227.1

13. 3-oxoacyl-[acyl-carrier-protein] reductase (n-C10:0), EC 2.3.1.86
   3-Oxodecanoyl-[acyl-carrier protein] + H+ + NADPH <-> (R)-3-Hydroxydecanoyl-[acyl-carrier protein] + NADP+  (cytosol)
   Genes: WP_039342385.1

14. 3-hydroxyacyl-[acyl-carrier-protein] dehydratase (n-C10:0), EC 4.2.1.59
   (R)-3-Hydroxydecanoyl-[acyl-carrier protein] -> H2O + Trans-Dec-2-enoyl-[acyl-carrier protein]  (cytosol)
   Genes: WP_039345224.1

15. Enoyl-[acyl-carrier-protein] reductase (NADH) (n-C10:0), EC 2.3.1.-
   H+ + NADH + Trans-Dec-2-enoyl-[acyl-carrier protein] -> Decanoyl-ACP (n-C10:0ACP) + NAD+  (cytosol)
   Genes: WP_039340771.1 or WP_052252199.1

16. 3-oxoacyl-[acyl-carrier-protein] synthase (n-C12:0), EC 2.3.1.86
   Decanoyl-ACP (n-C10:0ACP) + H+ + Malonyl-[acyl-carrier protein] -> 3-Oxododecanoyl-[acyl-carrier protein] + Acyl carrier protein + CO2  (cytosol)
   Genes: WP_039341731.1 or WP_039344685.1 or WP_039345227.1

17. 3-oxoacyl-[acyl-carrier-protein] reductase (n-C12:0), EC 2.3.1.86
   3-Oxododecanoyl-[acyl-carrier protein] + H+ + NADPH <-> (R)-3-Hydroxydodecanoyl-[acyl-carrier protein] + NADP+  (cytosol)
   Genes: WP_039342385.1

18. 3-hydroxyacyl-[acyl-carrier-protein] dehydratase (n-C12:0), EC 4.2.1.59
   (R)-3-Hydroxydodecanoyl-[acyl-carrier protein] -> H2O + Trans-Dodec-2-enoyl-[acyl-carrier protein]  (cytosol)
   Genes: WP_039345224.1

19. Enoyl-[acyl-carrier-protein] reductase (NADH) (n-C12:0), EC 2.3.1.-
   H+ + NADH + Trans-Dodec-2-enoyl-[acyl-carrier protein] -> Dodecanoyl-ACP (n-C12:0ACP) + NAD+  (cytosol)
   Genes: WP_039340771.1 or WP_052252199.1

20. 3-oxoacyl-[acyl-carrier-protein] synthase (n-C14:0), EC 2.3.1.86
   Dodecanoyl-ACP (n-C12:0ACP) + H+ + Malonyl-[acyl-carrier protein] -> 3-Oxotetradecanoyl-[acyl-carrier protein] + Acyl carrier protein + CO2  (cytosol)
   Genes: WP_039341731.1 or WP_039344685.1 or WP_039345227.1

21. 3-oxoacyl-[acyl-carrier-protein] reductase (n-C14:0), EC 2.3.1.86
   3-Oxotetradecanoyl-[acyl-carrier protein] + H+ + NADPH <-> (R)-3-Hydroxytetradecanoyl-[acyl-carrier protein] + NADP+  (cytosol)
   Genes: WP_039342385.1

22. 3-hydroxyacyl-[acyl-carrier-protein] dehydratase (n-C14:0), EC 4.2.1.59
   (R)-3-Hydroxytetradecanoyl-[acyl-carrier protein] -> H2O + Trans-Tetradec-2-enoyl-[acyl-carrier protein]  (cytosol)
   Genes: WP_039345224.1

23. Enoyl-[acyl-carrier-protein] reductase (NADH) (n-C14:0), EC 2.3.1.-
   H+ + NADH + Trans-Tetradec-2-enoyl-[acyl-carrier protein] -> Myristoyl-ACP (n-C14:0ACP) + NAD+  (cytosol)
   Genes: WP_039340771.1 or WP_052252199.1

24. 3-oxoacyl-[acyl-carrier-protein] synthase (n-C16:0), EC 2.3.1.86
   H+ + Malonyl-[acyl-carrier protein] + Myristoyl-ACP (n-C14:0ACP) -> 3-Oxohexadecanoyl-[acyl-carrier protein] + Acyl carrier protein + CO2  (cytosol)
   Genes: WP_039341731.1 or WP_039344685.1 or WP_039345227.1

25. 3-oxoacyl-[acyl-carrier-protein] reductase (n-C16:0), EC 2.3.1.86
   3-Oxohexadecanoyl-[acyl-carrier protein] + H+ + NADPH <-> R-3-hydroxypalmitoyl-[acyl-carrier protein] + NADP+  (cytosol)
   Genes: WP_039342385.1

26. 3-hydroxyacyl-[acyl-carrier-protein] dehydratase (n-C16:0), EC 4.2.1.59
   R-3-hydroxypalmitoyl-[acyl-carrier protein] -> H2O + Trans-Hexadec-2-enoyl-[acyl-carrier protein]  (cytosol)
   Genes: WP_039345224.1

27. Enoyl-[acyl-carrier-protein] reductase (NADH) (n-C16:0), EC 1.3.1.9
   H+ + NADH + Trans-Hexadec-2-enoyl-[acyl-carrier protein] -> NAD+ + Palmitoyl-ACP (n-C16:0ACP)  (cytosol)
   Genes: WP_039340771.1 or WP_052252199.1

28. 3-oxoacyl-[acyl-carrier-protein] synthase (n-C18:0), EC 2.3.1.41
   H+ + Malonyl-[acyl-carrier protein] + Palmitoyl-ACP (n-C16:0ACP) -> 3-Oxooctadecanoyl-[acyl-carrier protein] + Acyl carrier protein + CO2  (cytosol)
   Genes: WP_039341731.1 or WP_039344685.1 or WP_039345227.1

29. 3-oxoacyl-[acyl-carrier-protein] reductase (n-C18:0), EC 1.1.1.100
   3-Oxooctadecanoyl-[acyl-carrier protein] + H+ + NADPH <-> (R)-3-Hydroxyoctadecanoyl-[acyl-carrier protein] + NADP+  (cytosol)
   Genes: WP_039342385.1

30. 3-hydroxyacyl-[acyl-carrier-protein] dehydratase (n-C18:0), EC 4.2.1.61
   (R)-3-Hydroxyoctadecanoyl-[acyl-carrier protein] -> H2O + Trans-octadec-2-enoyl-[acyl-carrier protein]  (cytosol)
   Genes: WP_039345224.1

31. Enoyl-[acyl-carrier-protein] reductase (NADH) (n-C18:0), EC 1.3.1.9
   H+ + NADH + Trans-octadec-2-enoyl-[acyl-carrier protein] -> NAD+ + Octadecanoyl-ACP (n-C18:0ACP)  (cytosol)
   Genes: WP_039340771.1 or WP_052252199.1

32. Enoyl-[acyl-carrier-protein] reductase (NADPH) (n-C18:0), EC 1.3.1.10
   H+ + NADPH + Trans-octadec-2-enoyl-[acyl-carrier protein] -> NADP+ + Octadecanoyl-ACP (n-C18:0ACP)  (cytosol)
   Genes: WP_039340771.1

33. Acyl-[acyl-carrier-protein] synthetase  (n-C16:0), EC 6.2.1.20
   Acyl carrier protein + ATP + Hexadecanoate (n-C16:0) -> AMP + Palmitoyl-ACP (n-C16:0ACP) + Diphosphate  (cytosol)

34. Acyl-[acyl-carrier-protein] synthetase  (n-C12:0), EC 6.2.1.
   Acyl carrier protein + ATP + Dodecanoate (n-C12:0) -> AMP + Dodecanoyl-ACP (n-C12:0ACP) + Diphosphate  (cytosol)

35. Enoyl-[acyl-carrier-protein] reductase (NADPH) (n-C16:0), EC 1.3.1.10
   H+ + NADPH + Trans-Hexadec-2-enoyl-[acyl-carrier protein] -> NADP+ + Palmitoyl-ACP (n-C16:0ACP)  (cytosol)
   Genes: WP_039340771.1

36. Enoyl-[acyl-carrier-protein] reductase (NADPH) (n-C14:0), EC 2.3.1.86
   H+ + NADPH + Trans-Tetradec-2-enoyl-[acyl-carrier protein] -> Myristoyl-ACP (n-C14:0ACP) + NADP+  (cytosol)
   Genes: WP_039340771.1

37. Enoyl-[acyl-carrier-protein] reductase (NADPH) (n-C12:0), EC 2.3.1.86
   H+ + NADPH + Trans-Dodec-2-enoyl-[acyl-carrier protein] -> Dodecanoyl-ACP (n-C12:0ACP) + NADP+  (cytosol)
   Genes: WP_039340771.1

38. Enoyl-[acyl-carrier-protein] reductase (NADPH) (n-C10:0), EC 2.3.1.86
   H+ + NADPH + Trans-Dec-2-enoyl-[acyl-carrier protein] -> Decanoyl-ACP (n-C10:0ACP) + NADP+  (cytosol)
   Genes: WP_039340771.1

39. Trans-2-decenoyl-ACP isomerase
   Trans-Dec-2-enoyl-[acyl-carrier protein] <-> Cis-dec-3-enoyl-[acyl-carrier protein] (n-C10:1)  (cytosol)
   Genes: WP_039345224.1

40. 3-oxoacyl-[acyl-carrier-protein] synthase (n-C12:1), EC 2.3.1.41
   Cis-dec-3-enoyl-[acyl-carrier protein] (n-C10:1) + H+ + Malonyl-[acyl-carrier protein] -> 3-oxo-cis-dodec-5-enoyl-[acyl-carrier protein] + Acyl carrier protein + CO2  (cytosol)
   Genes: WP_039341731.1 or WP_039344685.1 or WP_039345227.1

41. 3-oxoacyl-[acyl-carrier-protein] reductase (n-C12:1), EC 1.1.1.100
   3-oxo-cis-dodec-5-enoyl-[acyl-carrier protein] + H+ + NADPH -> (R)-3-hydroxy-cis-dodec-5-enoyl-[acyl-carrier protein] + NADP+  (cytosol)
   Genes: WP_039342385.1

42. 3-hydroxyacyl-[acyl-carrier-protein] dehydratase (n-C12:1), EC 4.2.1.61
   (R)-3-hydroxy-cis-dodec-5-enoyl-[acyl-carrier protein] -> H2O + Trans-3-cis-5-dodecenoyl-[acyl-carrier protein]  (cytosol)
   Genes: WP_039345224.1

43. Enoyl-[acyl-carrier-protein] reductase (NADH) (n-C12:1), EC 1.3.1.9
   H+ + NADH + Trans-3-cis-5-dodecenoyl-[acyl-carrier protein] -> Cis-dodec-5-enoyl-[acyl-carrier protein] (n-C12:1) + NAD+  (cytosol)
   Genes: WP_039340771.1 or WP_052252199.1

44. 3-oxoacyl-[acyl-carrier-protein] synthase (n-C14:1), EC 2.3.1.41
   Cis-dodec-5-enoyl-[acyl-carrier protein] (n-C12:1) + H+ + Malonyl-[acyl-carrier protein] -> 3-oxo-cis-myristol-7-eoyl-[acyl-carrier protein] + Acyl carrier protein + CO2  (cytosol)
   Genes: WP_039341731.1 or WP_039344685.1 or WP_039345227.1

45. 3-oxoacyl-[acyl-carrier-protein] reductase (n-C14:1), EC 1.1.1.100
   3-oxo-cis-myristol-7-eoyl-[acyl-carrier protein] + H+ + NADPH -> (R)-3-hydroxy-cis-myristol-7-eoyl-[acyl-carrier protein] + NADP+  (cytosol)
   Genes: WP_039342385.1

46. 3-hydroxyacyl-[acyl-carrier-protein] dehydratase (n-C14:1), EC 4.2.1.61
   (R)-3-hydroxy-cis-myristol-7-eoyl-[acyl-carrier protein] -> H2O + Trans-3-cis-7-myristoleoyl-[acyl-carrier protein]  (cytosol)
   Genes: WP_039345224.1

47. Enoyl-[acyl-carrier-protein] reductase (NADH) (n-C14:1), EC 1.3.1.9
   H+ + NADH + Trans-3-cis-7-myristoleoyl-[acyl-carrier protein] -> NAD+ + Cis-tetradec-7-enoyl-[acyl-carrier protein] (n-C14:1)  (cytosol)
   Genes: WP_039340771.1 or WP_052252199.1

48. 3-oxoacyl-[acyl-carrier-protein] synthase (n-C16:1), EC 2.3.1.41
   H+ + Malonyl-[acyl-carrier protein] + Cis-tetradec-7-enoyl-[acyl-carrier protein] (n-C14:1) -> 3-oxo-cis-palm-9-eoyl-[acyl-carrier protein] + Acyl carrier protein + CO2  (cytosol)
   Genes: WP_039341731.1 or WP_039344685.1 or WP_039345227.1

49. 3-oxoacyl-[acyl-carrier-protein] reductase (n-C16:1), EC 1.1.1.100
   3-oxo-cis-palm-9-eoyl-[acyl-carrier protein] + H+ + NADPH -> (R)-3-hydroxy-cis-palm-9-eoyl-[acyl-carrier protein] + NADP+  (cytosol)
   Genes: WP_039342385.1

50. 3-hydroxyacyl-[acyl-carrier-protein] dehydratase (n-C16:1), EC 4.2.1.61
   (R)-3-hydroxy-cis-palm-9-eoyl-[acyl-carrier protein] -> H2O + Trans-3-cis-9-palmitoleoyl-[acyl-carrier protein]  (cytosol)
   Genes: WP_039345224.1

51. Enoyl-[acyl-carrier-protein] reductase (NADH) (n-C16:1), EC 1.3.1.9
   H+ + NADH + Trans-3-cis-9-palmitoleoyl-[acyl-carrier protein] -> Cis-hexadec-9-enoyl-[acyl-carrier protein] (n-C16:1) + NAD+  (cytosol)
   Genes: WP_039340771.1 or WP_052252199.1

52. 3-oxoacyl-[acyl-carrier-protein] synthase (n-C18:1), EC 2.3.1.179
   H+ + Cis-hexadec-9-enoyl-[acyl-carrier protein] (n-C16:1) + Malonyl-[acyl-carrier protein] -> 3-oxo-cis-vacc-11-enoyl-[acyl-carrier protein] + Acyl carrier protein + CO2  (cytosol)
   Genes: WP_039341731.1 or WP_039344685.1 or WP_039345227.1

53. 3-oxoacyl-[acyl-carrier-protein] reductase (n-C18:1), EC 1.1.1.100
   3-oxo-cis-vacc-11-enoyl-[acyl-carrier protein] + H+ + NADPH -> (R)-3-hydroxy-cis-vacc-11-enoyl-[acyl-carrier protein] + NADP+  (cytosol)
   Genes: WP_039342385.1

54. 3-hydroxyacyl-[acyl-carrier-protein] dehydratase (n-C18:1), EC 4.2.1.61
   (R)-3-hydroxy-cis-vacc-11-enoyl-[acyl-carrier protein] -> H2O + Trans-3-cis-11-vacceoyl-[acyl-carrier protein]  (cytosol)
   Genes: WP_039345224.1

55. Enoyl-[acyl-carrier-protein] reductase (NADH) (n-C18:1), EC 1.3.1.9
   H+ + NADH + Trans-3-cis-11-vacceoyl-[acyl-carrier protein] -> NAD+ + Cis-octadec-11-enoyl-[acyl-carrier protein] (n-C18:1)  (cytosol)
   Genes: WP_039340771.1 or WP_052252199.1

56. Enoyl-[acyl-carrier-protein] reductase (NADPH) (n-C18:1), EC 1.3.1.10
   H+ + NADPH + Trans-3-cis-11-vacceoyl-[acyl-carrier protein] -> NADP+ + Cis-octadec-11-enoyl-[acyl-carrier protein] (n-C18:1)  (cytosol)
   Genes: WP_039340771.1

57. Enoyl-[acyl-carrier-protein] reductase (NADPH) (n-C16:1), EC 1.3.1.10
   H+ + NADPH + Trans-3-cis-9-palmitoleoyl-[acyl-carrier protein] -> Cis-hexadec-9-enoyl-[acyl-carrier protein] (n-C16:1) + NADP+  (cytosol)
   Genes: WP_039340771.1

58. Enoyl-[acyl-carrier-protein] reductase (NADPH) (n-C14:1), EC 1.3.1.10
   H+ + NADPH + Trans-3-cis-7-myristoleoyl-[acyl-carrier protein] -> NADP+ + Cis-tetradec-7-enoyl-[acyl-carrier protein] (n-C14:1)  (cytosol)
   Genes: WP_039340771.1

59. Enoyl-[acyl-carrier-protein] reductase (NADPH) (n-C12:1), EC 1.3.1.10
   H+ + NADPH + Trans-3-cis-5-dodecenoyl-[acyl-carrier protein] -> Cis-dodec-5-enoyl-[acyl-carrier protein] (n-C12:1) + NADP+  (cytosol)
   Genes: WP_039340771.1

60. Enoyl-[acyl-carrier-protein] reductase (NADPH) (n-C8:0), EC 2.3.1.86
   H+ + NADPH + Trans-Oct-2-enoyl-[acyl-carrier protein] -> NADP+ + Octanoyl-ACP (n-C8:0ACP)  (cytosol)
   Genes: WP_039340771.1

61. Enoyl-[acyl-carrier-protein] reductase (NADPH) (n-C6:0), EC 2.3.1.86
   H+ + NADPH + Trans-Hex-2-enoyl-[acyl-carrier protein] -> Hexanoyl-ACP (n-C6:0ACP) + NADP+  (cytosol)
   Genes: WP_039340771.1

62. Enoyl-[acyl-carrier-protein] reductase (NADPH) (n-C4:0), EC 2.3.1.86
   But-2-enoyl-[acyl-carrier protein] + H+ + NADPH -> Butyryl-ACP (n-C4:0ACP) + NADP+  (cytosol)
   Genes: WP_039340771.1

63. D-alanine-D-alanine ligase (reversible), EC 6.3.2.4
   2 D-Alanine + ATP <-> ADP + D-Alanyl-D-alanine + H+ + Phosphate  (cytosol)
   Genes: WP_039341332.1

64. UDP-N-acetylmuramoyl-L-alanyl-D-glutamyl-meso-2,6-diaminopimeloyl-D-alanyl-D-alanine synthetase, EC 6.3.2.10
   D-Alanyl-D-alanine + ATP + UDP-N-acetylmuramoyl-L-alanyl-D-gamma-glutamyl-meso-2,6-diaminopimelate -> ADP + H+ + Phosphate + UDP-N-acetylmuramoyl-L-alanyl-D-glutamyl-meso-2,6-diaminopimeloyl-D-alanyl-D-alanine  (cytosol)
   Genes: WP_039343846.1

65. Phospho-N-acetylmuramoyl-pentapeptide-transferase (meso-2,6-diaminopimelate), EC 2.7.8.13
   Undecaprenyl phosphate + UDP-N-acetylmuramoyl-L-alanyl-D-glutamyl-meso-2,6-diaminopimeloyl-D-alanyl-D-alanine -> Undecaprenyl-diphospho-N-acetylmuramoyl-L-alanyl-D-glutamyl-meso-2,6-diaminopimeloyl-D-alanyl-D-alanine + UMP  (cytosol)
   Genes: WP_039342495.1

66. UDP-N-acetylglucosamine-N-acetylmuramyl-(pentapeptide)pyrophosphoryl-undecaprenol N-acetylglucosamine transferase, EC 2.4.1.227
   UDP-N-acetyl-D-glucosamine + Undecaprenyl-diphospho-N-acetylmuramoyl-L-alanyl-D-glutamyl-meso-2,6-diaminopimeloyl-D-alanyl-D-alanine -> H+ + Undecaprenyl-diphospho-N-acetylmuramoyl-(N-acetylglucosamine)-L-ala-D-glu-meso-2,6-diaminopimeloyl-D-ala-D-ala + UDP  (cytosol)
   Genes: WP_039342486.1

67. Fatty-acid-CoA thioesterase (dodecanoate), EC 3.1.2.2
   Dodecanoyl-CoA (n-C12:0CoA) + H2O -> CoA + Dodecanoate (n-C12:0) + H+  (cytosol)

68. Fatty-acid-CoA thioesterase (hexadecanoate), EC 3.1.2.22
   H2O + Palmitoyl-CoA (n-C16:0CoA) -> CoA + H+ + Hexadecanoate (n-C16:0)  (cytosol)
   Genes: WP_039341941.1

69. Fatty-acid-CoA ligase (tetradecanoate transport via vectoral Co-A coupling)
   ATP [cytosol] + CoA [cytosol] + H+ [periplasm] + Tetradecanoate (n-C14:0) [periplasm] -> AMP [cytosol] + H+ [cytosol] + Diphosphate [cytosol] + Tetradecanoyl-CoA (n-C14:0CoA) [cytosol]

70. Fatty-acid-CoA thioesterase (tetradecanoate), EC 3.1.2.2
   H2O + Tetradecanoyl-CoA (n-C14:0CoA) -> CoA + H+ + Tetradecanoate (n-C14:0)  (cytosol)
   Genes: WP_039341941.1

71. Fatty-acid-CoA ligase (tetradecenoate transport via vectoral Co-A coupling)
   ATP [cytosol] + CoA [cytosol] + H+ [periplasm] + Tetradecenoate (n-C14:1) [periplasm] -> AMP [cytosol] + H+ [cytosol] + Diphosphate [cytosol] + Tetradecenoyl-CoA (n-C14:1CoA) [cytosol]

72. Fatty-acid-CoA ligase (hexadecenoate transport via vectoral Co-A coupling)
   ATP [cytosol] + CoA [cytosol] + H+ [periplasm] + Hexadecenoate (n-C16:1) [periplasm] -> AMP [cytosol] + H+ [cytosol] + Hexadecenoyl-CoA (n-C16:1CoA) [cytosol] + Diphosphate [cytosol]

73. Fatty-acid-CoA thioesterase (hexadecenoate)
   H2O + Hexadecenoyl-CoA (n-C16:1CoA) -> CoA + H+ + Hexadecenoate (n-C16:1)  (cytosol)
   Genes: WP_039341941.1

74. Fatty-acid-CoA ligase (octadecanoate transport via vectoral Co-A coupling)
   ATP [cytosol] + CoA [cytosol] + H+ [periplasm] + Octadecanoate (n-C18:0) [periplasm] -> AMP [cytosol] + H+ [cytosol] + Diphosphate [cytosol] + Stearoyl-CoA (n-C18:0CoA) [cytosol]

75. Glucosamine-1-phosphate N-acetyltransferase, EC 2.3.1.157
   Acetyl-CoA + D-Glucosamine 1-phosphate -> N-Acetyl-D-glucosamine 1-phosphate + CoA + H+  (cytosol)
   Genes: WP_039342640.1

76. UDP-N-acetylglucosamine diphosphorylase, EC 2.7.7.23
   N-Acetyl-D-glucosamine 1-phosphate + H+ + UTP -> Diphosphate + UDP-N-acetyl-D-glucosamine  (cytosol)
   Genes: WP_039342640.1

77. UDP-N-acetylglucosamine 1-carboxyvinyltransferase, EC 2.5.1.7
   Phosphoenolpyruvate + UDP-N-acetyl-D-glucosamine -> Phosphate + UDP-N-acetyl-3-O-(1-carboxyvinyl)-D-glucosamine  (cytosol)
   Genes: WP_039345596.1

78. UDP-N-acetylenolpyruvoylglucosamine reductase, EC 1.3.1.98
   H+ + NADPH + UDP-N-acetyl-3-O-(1-carboxyvinyl)-D-glucosamine -> NADP+ + UDP-N-acetylmuramate  (cytosol)
   Genes: WP_039341303.1

79. UDP-N-acetylmuramoyl-L-alanine synthetase, EC 6.3.2.8
   L-Alanine + ATP + UDP-N-acetylmuramate -> ADP + H+ + Phosphate + UDP-N-acetylmuramoyl-L-alanine  (cytosol)
   Genes: WP_039342381.1 or WP_039342484.1

80. UDP-N-acetylmuramoyl-L-alanyl-D-glutamate synthetase, EC 6.3.2.9
   ATP + D-Glutamate + UDP-N-acetylmuramoyl-L-alanine -> ADP + H+ + Phosphate + UDP-N-acetylmuramoyl-L-alanyl-D-glutamate  (cytosol)
   Genes: WP_039342492.1

81. UDP-N-acetylmuramoyl-L-alanyl-D-glutamyl-meso-2,6-diaminopimelate synthetase, EC 6.3.2.13
   Meso-2,6-Diaminoheptanedioate + ATP + UDP-N-acetylmuramoyl-L-alanyl-D-glutamate -> ADP + H+ + Phosphate + UDP-N-acetylmuramoyl-L-alanyl-D-gamma-glutamyl-meso-2,6-diaminopimelate  (cytosol)
   Genes: WP_039342498.1

82. UTP-glucose-1-phosphate uridylyltransferase (irreversible), EC 2.7.7.9
   D-Glucose 1-phosphate + H+ + UTP -> Diphosphate + UDPglucose  (cytosol)
   Genes: WP_039341809.1

83. UDPglucose 6-dehydrogenase, EC 1.1.1.22
   H2O + 2 NAD+ + UDPglucose -> 3 H+ + 2 NADH + UDP-D-glucuronate  (cytosol)
   Genes: WP_039340610.1

84. Glutamine-fructose-6-phosphate transaminase, EC 2.6.1.16
   D-Fructose 6-phosphate + L-Glutamine -> D-Glucosamine 6-phosphate + L-Glutamate  (cytosol)
   Genes: WP_039343618.1

85. Phosphoglucosamine mutase, EC 5.4.2.10
   D-Glucosamine 1-phosphate <-> D-Glucosamine 6-phosphate  (cytosol)

86. Glutamate racemase, EC 5.1.1.3
   D-Glutamate <-> L-Glutamate  (cytosol)
   Genes: WP_052252178.1

87. Murein polymerizing transglycosylase
   2 Undecaprenyl-diphospho-N-acetylmuramoyl-(N-acetylglucosamine)-L-ala-D-glu-meso-2,6-diaminopimeloyl-D-ala-D-ala -> 2 H+ + Two linked disacharide pentapeptide murein units (uncrosslinked, middle of chain) + 2 Undecaprenyl diphosphate  (extracellular space)
   Genes: WP_039344276.1

88. Murein crosslinking transpeptidase 1A:(A2pm->D-ala) (periplasm)
   Two linked disacharide pentapeptide murein units (uncrosslinked, middle of chain) -> D-Alanine + Two disacharide linked murein units, pentapeptide crosslinked tetrapeptide (A2pm->D-ala) (middle of chain)  (extracellular space)
   Genes: WP_039344276.1

89. Murein crosslinking transpeptidase 1B:(A2pm->A2pm) (periplasm)
   Two linked disacharide pentapeptide murein units (uncrosslinked, middle of chain) -> D-Alanyl-D-alanine + Two disacharide linked murein units, pentapeptide corsslinked tripeptide (A2pm->A2pm) (middle of chain)  (extracellular space)
   Genes: WP_039344276.1

90. Murein polymerizing transglycosylase 2 (three linked units)
   Two linked disacharide pentapeptide murein units (uncrosslinked, middle of chain) + Undecaprenyl-diphospho-N-acetylmuramoyl-(N-acetylglucosamine)-L-ala-D-glu-meso-2,6-diaminopimeloyl-D-ala-D-ala -> H+ + Three linked disacharide pentapeptide murein units (uncrosslinked, middle of chain) + Undecaprenyl diphosphate  (extracellular space)
   Genes: WP_039344276.1

91. Murein crosslinking transpeptidase 1A:(A2pm->D-ala) (periplasm)
   Three linked disacharide pentapeptide murein units (uncrosslinked, middle of chain) -> 2 D-Alanine + Three disacharide linked murein units (pentapeptide crosslinked tetrapeptide (A2pm->D-ala) tetrapeptide corsslinked tetrapeptide (A2pm->D-ala)) (middle of chain)  (extracellular space)
   Genes: WP_039344276.1

92. Undecaprenyl-diphosphatase (periplasm)
   H2O + Undecaprenyl diphosphate -> H+ + Phosphate + Undecaprenyl phosphate  (extracellular space)
   Genes: WP_039344172.1

93. DTDP-4-dehydrorhamnose reductase, EC 1.1.1.133
   DTDP-4-dehydro-6-deoxy-L-mannose + H+ + NADPH -> DTDP-L-rhamnose + NADP+  (cytosol)
   Genes: WP_039341853.1

94. Undecaprenyl-diphosphatase
   H2O + Undecaprenyl diphosphate -> H+ + Phosphate + Undecaprenyl phosphate  (cytosol)
   Genes: WP_039344172.1 or WP_052252053.1

95. Undecaprenyl phosphate 4-amino-4-deoxy L-arabinose synthase
   Undecaprenyl phosphate + Uridine 5''-diphospho-{beta}-4-deoxy-4-amino-L-arabinose -> Undecaprenyl phosphate-4-amino-4-deoxy-L-arabinose + UDP  (cytosol)
   Genes: WP_039344767.1

96. GDP-mannose phyrophosphatase, EC 3.6.1.21
   GDP-D-mannose + H2O -> GMP + 2 H+ + D-Mannose 1-phosphate  (cytosol)

97. Mannose-1-phosphate guanylyltransferase (GDP), EC 2.7.7.22
   GDP + H+ + D-Mannose 1-phosphate -> GDP-D-mannose + Phosphate  (cytosol)
   Genes: WP_039342439.1

Genes: WP_039345224.1, WP_039342385.1, WP_039341731.1, WP_039344685.1, WP_039345227.1, WP_039341332.1, WP_039340771.1, WP_052252199.1, WP_039341941.1, WP_039342640.1, WP_039341809.1, WP_039343618.1, WP_052252178.1, WP_039342439.1, WP_039344276.1, WP_039342495.1, WP_039341853.1, WP_039342498.1, WP_039345596.1, WP_039342486.1, WP_039342492.1, WP_039342381.1, WP_039342484.1, WP_039341303.1, WP_039344172.1, WP_052252053.1, WP_039340610.1, WP_039343846.1, WP_039344767.1